gapfilled (petemeng/metagenomics-best-practices): Fatty Acid Metabolism
Organism: an organism or community that the file does not name
20 reactions and 1 gene.
The model file names no subsystems; reactions are grouped by the subsystem or pathway that their identifiers have in BiGG, VMH, KEGG or MetaCyc, so a group may be only a fragment of its pathway.

1. 3R 3 Hydroxypentanoyl CoA reductase
   3-Hydroxypentoyl-CoA + Nicotinamide adenine dinucleotide phosphate -> 3 Oxopentanoyl CoA + H+ + Nicotinamide adenine dinucleotide phosphate - reduced  (cytosol)

2. 3 Oxopentanoyl CoA thiolase
   3 Oxopentanoyl CoA + Coenzyme A -> Acetyl-CoA + Propanoyl-CoA  (cytosol)

3. Acyl CoA dehydrogenase  cis hexadec 9 enoyl CoA
   Flavin adenine dinucleotide oxidized + Hexadecenoyl-CoA (n-C16:1CoA) <-> Flavin adenine dinucleotide reduced + (E)-hexadec-2-enoyl-CoA  (cytosol)
   Genes: SGB_002__k141_30242_3

4. 3 hydroxyacyl CoA dehydratase  3 hydroxy  9Z  hexadecenyl CoA
   S 3 hydroxy 9Z hexadecenyl CoA <-> H2O + (E)-hexadec-2-enoyl-CoA  (cytosol)

5. Acyl CoA dehydrogenase  acyl CoA dehydrogenase  oleicyl CoA   C181d9
   Flavin adenine dinucleotide oxidized + Octadecenoyl-CoA (n-C18:1CoA) <-> Flavin adenine dinucleotide reduced + Trans cis octadeca 2 9 dienoyl CoA  (cytosol)
   Genes: SGB_002__k141_30242_3

6. 3 hydroxyacyl CoA dehydratase  3 hydroxy  9Z  octadecenyl CoA
   S 3 hydroxy 9Z octadecenyl CoA <-> H2O + Trans cis octadeca 2 9 dienoyl CoA  (cytosol)

7. 3 hydroxyacyl CoA dehydratase  3 hydroxy  7Z  hexadecenyl CoA
   S 3 hydroxy 7Z hexadecenyl CoA <-> H2O + Trans cis hexadeca 2 7 dienoyl CoA  (cytosol)

8. Acyl CoA dehydrogenase  cis hexadec 7 enoyl CoA
   Flavin adenine dinucleotide oxidized + Cis hexadec 7 enoyl CoA <-> Flavin adenine dinucleotide reduced + Trans cis hexadeca 2 7 dienoyl CoA  (cytosol)
   Genes: SGB_002__k141_30242_3

9. Fatty acid synthase  n C100, EC 2.3.1.85
   3 H+ + Malonyl CoA + 2 Nicotinamide adenine dinucleotide phosphate - reduced + Octanoate (n-C8:0) -> CO2 + Coenzyme A + Decanoate (n-C10:0) + H2O + 2 Nicotinamide adenine dinucleotide phosphate  (cytosol)
   MetaNetX MNXR99382

10. Fatty acid synthase  n C120, EC 2.3.1.85
   Decanoate (n-C10:0) + 3 H+ + Malonyl CoA + 2 Nicotinamide adenine dinucleotide phosphate - reduced -> CO2 + Coenzyme A + Dodecanoate (n-C12:0) + H2O + 2 Nicotinamide adenine dinucleotide phosphate  (cytosol)
   MetaNetX MNXR99386

11. Fatty acid synthase  n C140, EC 2.3.1.85
   Dodecanoate (n-C12:0) + 3 H+ + Malonyl CoA + 2 Nicotinamide adenine dinucleotide phosphate - reduced -> CO2 + Coenzyme A + H2O + 2 Nicotinamide adenine dinucleotide phosphate + Tetradecanoate (n-C14:0)  (cytosol)
   MetaNetX MNXR99390

12. Fatty acid synthase  n C161
   4 H+ + Malonyl CoA + 3 Nicotinamide adenine dinucleotide phosphate - reduced + O2 + Tetradecanoate (n-C14:0) -> CO2 + Coenzyme A + 3 H2O + Hexadecenoate (n-C16:1) + 3 Nicotinamide adenine dinucleotide phosphate  (cytosol)
   MetaNetX MNXR99400

13. 3 hydroxyacyl CoA dehydrogenase  3 oxo  9Z  hexadecenyl CoA
   S 3 hydroxy 9Z hexadecenyl CoA + Nicotinamide adenine dinucleotide -> 3 oxo 9Z hexadecenyl CoA + H+ + Nicotinamide adenine dinucleotide - reduced  (cytosol)

14. Acetyl CoA C acyltransferase  cis tetradec 7 enoyl CoA
   3 oxo 9Z hexadecenyl CoA + Coenzyme A -> Acetyl-CoA + Tetradecenoyl-CoA (n-C14:1CoA)  (cytosol)

15. Acyl CoA dehydrogenase  cis tetradec 7 enoyl CoA
   Flavin adenine dinucleotide oxidized + Tetradecenoyl-CoA (n-C14:1CoA) <-> Flavin adenine dinucleotide reduced + Trans cis tetradeca 2 7 dienoyl CoA  (cytosol)
   Genes: SGB_002__k141_30242_3

16. 3 hydroxyacyl CoA dehydrogenase  3 oxo  9Z  octadecenyl CoA
   S 3 hydroxy 9Z octadecenyl CoA + Nicotinamide adenine dinucleotide -> 3 oxo 9Z octadecenyl CoA + H+ + Nicotinamide adenine dinucleotide - reduced  (cytosol)

17. Acetyl CoA C acyltransferase  cis hexadec 7 enoyl CoA
   3 oxo 9Z octadecenyl CoA + Coenzyme A -> Acetyl-CoA + Cis hexadec 7 enoyl CoA  (cytosol)

18. 3 hydroxyacyl CoA dehydrogenase  3 oxo  7Z  hexadecenyl CoA
   S 3 hydroxy 7Z hexadecenyl CoA + Nicotinamide adenine dinucleotide -> 3 oxo 7Z hexadecenyl CoA + H+ + Nicotinamide adenine dinucleotide - reduced  (cytosol)

19. Acetyl CoA C acyltransferase  cis tetradec 5 enoyl CoA
   3 oxo 7Z hexadecenyl CoA + Coenzyme A -> Acetyl-CoA + Cis tetradec 5 enoyl CoATetradecenoyl CoA n C141d5CoA  (cytosol)

20. Acyl CoA dehydrogenase  cis tetradec 5 enoyl CoA
   Flavin adenine dinucleotide oxidized + Cis tetradec 5 enoyl CoATetradecenoyl CoA n C141d5CoA <-> Flavin adenine dinucleotide reduced + Trans cis tetradeca 2 5 dienoyl CoA  (cytosol)
   Genes: SGB_002__k141_30242_3